blankName (saracardoso/Metabolic_Models): Keratan sulfate degradation
Organism: Homo sapiens
76 reactions and 13 genes.

reaction | equation | compartment | EC | gene rule | PMID
MAR07373 | H2O + keratan sulfate I => 6-deoxy-L-galactose + keratan sulfate I, degradation product 1 | extracellular | 3.2.1.51 | FUCA2 or FUCA1 | - Closed in the default model.
MAR07375 | H2O + keratan sulfate I => 6-deoxy-L-galactose + keratan sulfate I, degradation product 1 | lysosome | 3.2.1.51 | FUCA2 or FUCA1 | -
MAR07376 | H2O + keratan sulfate I, degradation product 1 => [protein]-L-asparagine + keratan sulfate I, degradation product 2 | lysosome | 3.5.1.26 | AGA | -
MAR07377 | H2O + keratan sulfate I, degradation product 2 => keratan sulfate I, degradation product 3 + N-acetylglucosamine | lysosome | 3.2.1.96 | ENGASE | -
MAR07378 | H2O + keratan sulfate I, degradation product 3 => keratan sulfate I, degradation product 4 + N-acetylneuraminate | lysosome | 3.1.6.4, 3.2.1.18, 3.2.1.23, 3.4.16.5 | CTSA and GALNS and GLB1 and NEU1 | -
MAR07379 | H2O + keratan sulfate I, degradation product 4 => H+ + keratan sulfate I, degradation product 5 + sulfate | lysosome | 3.1.6.4, 3.2.1.18, 3.2.1.23, 3.4.16.5 | CTSA and GALNS and GLB1 and NEU1 | -
MAR07380 | 2 H2O + keratan sulfate I, degradation product 5 => 2 galactose + keratan sulfate I, degradation product 6 | lysosome | 3.1.6.4, 3.2.1.18, 3.2.1.23, 3.4.16.5 | CTSA and GALNS and GLB1 and NEU1 | -
MAR07381 | H2O + keratan sulfate I, degradation product 6 => H+ + keratan sulfate I, degradation product 7 + sulfate | lysosome | 3.1.6.14 | GNS | -
MAR07383 | 2 H2O + keratan sulfate I, degradation product 7 => keratan sulfate I, degradation product 8 + 2 N-acetylglucosamine | lysosome | 3.2.1.52 | HEXB or HEXD or HEXA | -
MAR07384 | H2O + keratan sulfate I, degradation product 8 => galactose + keratan sulfate I, degradation product 9 | lysosome | 3.1.6.4, 3.2.1.18, 3.2.1.23, 3.4.16.5 | CTSA and GALNS and GLB1 and NEU1 | -
MAR07385 | H2O + keratan sulfate I, degradation product 9 => H+ + keratan sulfate I, degradation product 10 + sulfate | lysosome | 3.1.6.14 | GNS | -
MAR07386 | H2O + keratan sulfate I, degradation product 10 => keratan sulfate I, degradation product 11 + N-acetylglucosamine | lysosome | 3.2.1.52 | HEXB or HEXD or HEXA | -
MAR07388 | H2O + keratan sulfate I, degradation product 11 => galactose + keratan sulfate I, degradation product 12 | lysosome | 3.1.6.4, 3.2.1.18, 3.2.1.23, 3.4.16.5 | CTSA and GALNS and GLB1 and NEU1 | -
MAR07389 | H2O + keratan sulfate I, degradation product 12 => H+ + keratan sulfate I, degradation product 13 + sulfate | lysosome | 3.1.6.14 | GNS | -
MAR07390 | H2O + keratan sulfate I, degradation product 13 => keratan sulfate I, degradation product 14 + N-acetylglucosamine | lysosome | 3.2.1.52 | HEXB or HEXD or HEXA | -
MAR07392 | H2O + keratan sulfate I, degradation product 14 => galactose + keratan sulfate I, degradation product 15 | lysosome | 3.1.6.4, 3.2.1.18, 3.2.1.23, 3.4.16.5 | CTSA and GALNS and GLB1 and NEU1 | -
MAR07393 | H2O + keratan sulfate I, degradation product 15 => H+ + keratan sulfate I, degradation product 16 + sulfate | lysosome | 3.1.6.14 | GNS | -
MAR07394 | H2O + keratan sulfate I, degradation product 16 => keratan sulfate I, degradation product 17 + N-acetylglucosamine | lysosome | 3.2.1.52 | HEXB or HEXD or HEXA | -
MAR07396 | H2O + keratan sulfate I, degradation product 17 => galactose + keratan sulfate I, degradation product 18 | lysosome | 3.1.6.4, 3.2.1.18, 3.2.1.23, 3.4.16.5 | CTSA and GALNS and GLB1 and NEU1 | -
MAR07397 | H2O + keratan sulfate I, degradation product 18 => H+ + keratan sulfate I, degradation product 19 + sulfate | lysosome | 3.1.6.14 | GNS | -
MAR07399 | H2O + keratan sulfate I, degradation product 19 => keratan sulfate I, degradation product 20 + N-acetylglucosamine | lysosome | 3.2.1.52 | HEXB or HEXD or HEXA | -
MAR07400 | H2O + keratan sulfate I, degradation product 20 => galactose + keratan sulfate I, degradation product 21 | lysosome | 3.1.6.4, 3.2.1.18, 3.2.1.23, 3.4.16.5 | CTSA and GALNS and GLB1 and NEU1 | -
MAR07401 | H2O + keratan sulfate I, degradation product 21 => H+ + keratan sulfate I, degradation product 22 + sulfate | lysosome | 3.1.6.14 | GNS | -
MAR07402 | H2O + keratan sulfate I, degradation product 22 => keratan sulfate I, degradation product 23 + N-acetylglucosamine | lysosome | 3.2.1.52 | HEXB or HEXD or HEXA | -
MAR07404 | H2O + keratan sulfate I, degradation product 23 => galactose + keratan sulfate I, degradation product 24 | lysosome | 3.1.6.4, 3.2.1.18, 3.2.1.23, 3.4.16.5 | CTSA and GALNS and GLB1 and NEU1 | -
MAR07405 | H2O + keratan sulfate I, degradation product 24 => H+ + keratan sulfate I, degradation product 25 + sulfate | lysosome | 3.1.6.14 | GNS | -
MAR07406 | H2O + keratan sulfate I, degradation product 25 => keratan sulfate I, degradation product 26 + N-acetylglucosamine | lysosome | 3.2.1.52 | HEXB or HEXD or HEXA | -
MAR07408 | H2O + keratan sulfate I, degradation product 26 => galactose + keratan sulfate I, degradation product 27 | lysosome | 3.1.6.4, 3.2.1.18, 3.2.1.23, 3.4.16.5 | CTSA and GALNS and GLB1 and NEU1 | -
MAR07409 | H2O + keratan sulfate I, degradation product 27 => H+ + keratan sulfate I, degradation product 28 + sulfate | lysosome | 3.1.6.14 | GNS | -
MAR07410 | H2O + keratan sulfate I, degradation product 28 => keratan sulfate I, degradation product 29 + N-acetylglucosamine | lysosome | 3.2.1.52 | HEXB or HEXD or HEXA | -
MAR07412 | H2O + keratan sulfate I, degradation product 29 => galactose + keratan sulfate I, degradation product 30 | lysosome | 3.1.6.4, 3.2.1.18, 3.2.1.23, 3.4.16.5 | CTSA and GALNS and GLB1 and NEU1 | -
MAR07413 | H2O + keratan sulfate I, degradation product 30 => H+ + keratan sulfate I, degradation product 31 + sulfate | lysosome | 3.1.6.14 | GNS | -
MAR07414 | H2O + keratan sulfate I, degradation product 31 => keratan sulfate I, degradation product 32 + N-acetylglucosamine | lysosome | 3.2.1.52 | HEXB or HEXD or HEXA | -
MAR07416 | H2O + keratan sulfate I, degradation product 32 => galactose + keratan sulfate I, degradation product 33 | lysosome | 3.1.6.4, 3.2.1.18, 3.2.1.23, 3.4.16.5 | CTSA and GALNS and GLB1 and NEU1 | -
MAR07417 | H2O + keratan sulfate I, degradation product 33 => H+ + keratan sulfate I, degradation product 34 + sulfate | lysosome | 3.1.6.14 | GNS | -
MAR07419 | H2O + keratan sulfate I, degradation product 34 => keratan sulfate I, degradation product 35 + N-acetylglucosamine | lysosome | 3.2.1.52 | HEXB or HEXD or HEXA | -
MAR07420 | H2O + keratan sulfate I, degradation product 35 => galactose + keratan sulfate I, degradation product 36 | lysosome | 3.1.6.4, 3.2.1.18, 3.2.1.23, 3.4.16.5 | CTSA and GALNS and GLB1 and NEU1 | -
MAR07421 | H2O + keratan sulfate I, degradation product 36 => H+ + keratan sulfate I, degradation product 37 + sulfate | lysosome | 3.1.6.14 | GNS | -
MAR07422 | H2O + keratan sulfate I, degradation product 37 => keratan sulfate I, degradation product 38 + N-acetylglucosamine | lysosome | 3.2.1.52 | HEXB or HEXD or HEXA | -
MAR07424 | H2O + keratan sulfate I, degradation product 38 => galactose + keratan sulfate I, degradation product 39 | lysosome | 3.1.6.4, 3.2.1.18, 3.2.1.23, 3.4.16.5 | CTSA and GALNS and GLB1 and NEU1 | -
MAR07425 | H2O + keratan sulfate I, degradation product 39 => keratan sulfate I, degradation product 40 + N-acetylglucosamine | lysosome | 3.2.1.52 | HEXB or HEXD or HEXA | -
MAR07426 | H2O + keratan sulfate I, degradation product 40 => galactose + keratan sulfate I, degradation product 41 | lysosome | 3.1.6.4, 3.2.1.18, 3.2.1.23, 3.4.16.5 | CTSA and GALNS and GLB1 and NEU1 | -
MAR07427 | H2O + keratan sulfate I, degradation product 41 => (alpha-D-mannosyl)2-beta-D-mannosyl-N-acetylglucosamine + N-acetylglucosamine | lysosome | 3.2.1.52 | HEXB or HEXD or HEXA | -
MAR07423 | 2 H2O + keratan sulfate I, degradation product 36 => H+ + keratan sulfate I, degradation product 38 + N-acetylglucosamine + sulfate | lysosome | 3.2.1.52 | HEXB or HEXD or HEXA | -
MAR07418 | 2 H2O + keratan sulfate I, degradation product 33 => H+ + keratan sulfate I, degradation product 35 + N-acetylglucosamine + sulfate | lysosome | 3.2.1.52 | HEXB or HEXD or HEXA | -
MAR07415 | 2 H2O + keratan sulfate I, degradation product 30 => H+ + keratan sulfate I, degradation product 32 + N-acetylglucosamine + sulfate | lysosome | 3.2.1.52 | HEXB or HEXD or HEXA | -
MAR07411 | 2 H2O + keratan sulfate I, degradation product 27 => H+ + keratan sulfate I, degradation product 29 + N-acetylglucosamine + sulfate | lysosome | 3.2.1.52 | HEXB or HEXD or HEXA | -
MAR07407 | 2 H2O + keratan sulfate I, degradation product 24 => H+ + keratan sulfate I, degradation product 26 + N-acetylglucosamine + sulfate | lysosome | 3.2.1.52 | HEXB or HEXD or HEXA | -
MAR07403 | 2 H2O + keratan sulfate I, degradation product 21 => H+ + keratan sulfate I, degradation product 23 + N-acetylglucosamine + sulfate | lysosome | 3.2.1.52 | HEXB or HEXD or HEXA | -
MAR07398 | 2 H2O + keratan sulfate I, degradation product 18 => H+ + keratan sulfate I, degradation product 20 + N-acetylglucosamine + sulfate | lysosome | 3.2.1.52 | HEXB or HEXD or HEXA | -
MAR07395 | 2 H2O + keratan sulfate I, degradation product 15 => H+ + keratan sulfate I, degradation product 17 + N-acetylglucosamine + sulfate | lysosome | 3.2.1.52 | HEXB or HEXD or HEXA | -
MAR07391 | 2 H2O + keratan sulfate I, degradation product 12 => H+ + keratan sulfate I, degradation product 14 + N-acetylglucosamine + sulfate | lysosome | 3.2.1.52 | HEXB or HEXD or HEXA | -
MAR07387 | 2 H2O + keratan sulfate I, degradation product 9 => H+ + keratan sulfate I, degradation product 11 + N-acetylglucosamine + sulfate | lysosome | 3.2.1.52 | HEXB or HEXD or HEXA | -
MAR07382 | 3 H2O + keratan sulfate I, degradation product 6 => H+ + keratan sulfate I, degradation product 8 + 2 N-acetylglucosamine + sulfate | lysosome | 3.2.1.52 | HEXB or HEXD or HEXA | -
MAR07455 | H2O + keratan sulfate II (core 2-linked) => keratan sulfate II (core 2-linked), degradation product 1 + N-acetylneuraminate | lysosome | 3.1.6.4, 3.2.1.18, 3.2.1.23, 3.4.16.5 | CTSA and GALNS and GLB1 and NEU1 | -
MAR07456 | H2O + keratan sulfate II (core 2-linked), degradation product 1 => H+ + keratan sulfate II (core 2-linked), degradation product 2 + sulfate | lysosome | 3.1.6.4, 3.2.1.18, 3.2.1.23, 3.4.16.5 | CTSA and GALNS and GLB1 and NEU1 | -
MAR07457 | 2 H2O + keratan sulfate II (core 2-linked), degradation product 2 => 2 galactose + keratan sulfate II (core 2-linked), degradation product 3 | lysosome | 3.1.6.4, 3.2.1.18, 3.2.1.23, 3.4.16.5 | CTSA and GALNS and GLB1 and NEU1 | -
MAR07458 | H2O + keratan sulfate II (core 2-linked), degradation product 3 => H+ + keratan sulfate II (core 2-linked), degradation product 4 + sulfate | lysosome | 3.1.6.14 | GNS | -
MAR07460 | H2O + keratan sulfate II (core 2-linked), degradation product 4 => keratan sulfate II (core 2-linked), degradation product 5 + N-acetylglucosamine | lysosome | 3.2.1.52 | HEXB or HEXD or HEXA | -
MAR07461 | H2O + keratan sulfate II (core 2-linked), degradation product 5 => galactose + keratan sulfate II (core 2-linked), degradation product 6 | lysosome | 3.1.6.4, 3.2.1.18, 3.2.1.23, 3.4.16.5 | CTSA and GALNS and GLB1 and NEU1 | -
MAR07462 | 2 H2O + keratan sulfate II (core 2-linked), degradation product 6 => H+ + keratan sulfate II (core 2-linked), degradation product 8 + N-acetylglucosamine + sulfate | lysosome | 3.2.1.52 | HEXB or HEXD or HEXA | -
MAR07465 | H2O + keratan sulfate II (core 2-linked), degradation product 8 => galactose + keratan sulfate II (core 2-linked), degradation product 9 | lysosome | 3.1.6.4, 3.2.1.18, 3.2.1.23, 3.4.16.5 | CTSA and GALNS and GLB1 and NEU1 | -
MAR07466 | H2O + keratan sulfate II (core 2-linked), degradation product 9 => F1alpha + N-acetylglucosamine | lysosome | 3.2.1.52 | HEXB or HEXD or HEXA | -
MAR07467 | F1alpha + H2O => core 6 + galactose | lysosome | 3.1.6.4, 3.2.1.18, 3.2.1.23, 3.4.16.5 | CTSA and GALNS and GLB1 and NEU1 | -
MAR07468 | core 6 + H2O => N-acetylglucosamine + Tn-antigen | lysosome | - | - | -
MAR07469 | H+ + Tn-antigen + UDP => [protein]-L-serine + UDP-N-acetyl-D-galactosamine | lysosome | 3.2.1.49 | NAGA | -
MAR01524: N-Acetylgalactosaminidase, Alpha- | H+ + Tn-antigen + UDP => UDP-N-acetyl-D-galactosamine + Protein-Linked Serine Or Threonine Residue (O-Glycosylation Site) | lysosome | 3.2.1.49 | NAGA | 2174888, 2551294 Closed in the default model.
MAR07463 | H2O + keratan sulfate II (core 2-linked), degradation product 6 => H+ + keratan sulfate II (core 2-linked), degradation product 7 + sulfate | lysosome | 3.1.6.14 | GNS | -
MAR07464 | H2O + keratan sulfate II (core 2-linked), degradation product 7 => keratan sulfate II (core 2-linked), degradation product 8 + N-acetylglucosamine | lysosome | 3.2.1.52 | HEXB or HEXD or HEXA | -
MAR07459 | 2 H2O + keratan sulfate II (core 2-linked), degradation product 3 => H+ + keratan sulfate II (core 2-linked), degradation product 5 + N-acetylglucosamine + sulfate | lysosome | 3.2.1.52 | HEXB or HEXD or HEXA | -
MAR07484 | H2O + keratan sulfate II (core 4-linked) => keratan sulfate II (core 4-linked), degradation product 1 + N-acetylneuraminate | lysosome | 3.1.6.4, 3.2.1.18, 3.2.1.23, 3.4.16.5 | CTSA and GALNS and GLB1 and NEU1 | -
MAR07485 | H2O + keratan sulfate II (core 4-linked), degradation product 1 => H+ + keratan sulfate II (core 4-linked), degradation product 2 + sulfate | lysosome | 3.1.6.4, 3.2.1.18, 3.2.1.23, 3.4.16.5 | CTSA and GALNS and GLB1 and NEU1 | -
MAR07486 | 2 H2O + keratan sulfate II (core 4-linked), degradation product 2 => 2 galactose + keratan sulfate II (core 4-linked), degradation product 3 | lysosome | 3.1.6.4, 3.2.1.18, 3.2.1.23, 3.4.16.5 | CTSA and GALNS and GLB1 and NEU1 | -
MAR07487 | H2O + keratan sulfate II (core 4-linked), degradation product 3 => H+ + keratan sulfate II (core 4-linked), degradation product 4 + sulfate | lysosome | 3.1.6.14 | GNS | -
MAR07489 | 2 H2O + keratan sulfate II (core 4-linked), degradation product 4 => keratan sulfate II (core 2-linked), degradation product 5 + 2 N-acetylglucosamine | lysosome | 3.2.1.52 | HEXB or HEXD or HEXA | -
MAR07488 | 3 H2O + keratan sulfate II (core 4-linked), degradation product 3 => H+ + keratan sulfate II (core 2-linked), degradation product 5 + 2 N-acetylglucosamine + sulfate | lysosome | 3.2.1.52 | HEXB or HEXD or HEXA | -

Genes: FUCA2, FUCA1, AGA, ENGASE, CTSA, GALNS, GLB1, NEU1, GNS, HEXB, HEXD, HEXA, NAGA